A KEGG organism pathway
Organism: Gordonia amarae (Prokaryotes > Bacteria > Actinomycetota > Gordonia)
Genes are placed on KEGG's reference pathway by orthology. The organism may not use every step.
Only part of this genome's gene assignments is listed here.

Reaction sequence 1:
1) Pyruvate => (S)-2-Acetolactate. (S)-2-Acetolactate + CO2 <=> 2 Pyruvate (R00226, EC 2.2.1.6). Catalysed by acetolactate synthase I/II/III large subunit: GII34_15560, GII34_16405; acetolactate synthase I/III small subunit: ilvN (GII34_15555).
2) (S)-2-Acetolactate <=> 3-Hydroxy-3-methyl-2-oxobutanoic acid (R05071, EC 1.1.1.86). Catalysed by ketol-acid reductoisomerase: ilvC (GII34_15550).
3) 3-Hydroxy-3-methyl-2-oxobutanoic acid => (R)-2,3-Dihydroxy-3-methylbutanoate. (R)-2,3-Dihydroxy-3-methylbutanoate + NADP+ <=> 3-Hydroxy-3-methyl-2-oxobutanoic acid + NADPH + H+ (R04440, EC 1.1.1.86). Catalysed by ketol-acid reductoisomerase: ilvC.
- Alternative to steps 2-3: (S)-2-Acetolactate => (R)-2,3-Dihydroxy-3-methylbutanoate. (R)-2,3-Dihydroxy-3-methylbutanoate + NADP+ <=> (S)-2-Acetolactate + NADPH + H+ (R04439, EC 1.1.1.86). Catalysed by ketol-acid reductoisomerase: ilvC.
4) (R)-2,3-Dihydroxy-3-methylbutanoate => 3-Methyl-2-oxobutanoic acid. (R)-2,3-Dihydroxy-3-methylbutanoate <=> 3-Methyl-2-oxobutanoic acid + H2O (R04441, EC 4.2.1.9). Catalysed by dihydroxy-acid dehydratase: ilvD (GII34_15570).
5) 3-Methyl-2-oxobutanoic acid <=> L-Valine. L-Valine + 2-Oxoglutarate <=> 3-Methyl-2-oxobutanoic acid + L-Glutamate (R01214, EC 2.6.1.42). Catalysed by branched-chain amino acid aminotransferase: GII34_14595.
6) New starting compound: 2-Oxobutanoate => (S)-2-Aceto-2-hydroxybutanoate. Pyruvate + 2-Oxobutanoate <=> (S)-2-Aceto-2-hydroxybutanoate + CO2 (R08648, EC 2.2.1.6). Catalysed by acetolactate synthase I/II/III large subunit: GII34_15560, GII34_16405; acetolactate synthase I/III small subunit: ilvN.
7) (S)-2-Aceto-2-hydroxybutanoate <=> (R)-3-Hydroxy-3-methyl-2-oxopentanoate (R05069, EC 1.1.1.86). Catalysed by ketol-acid reductoisomerase: ilvC.
8) (R)-3-Hydroxy-3-methyl-2-oxopentanoate => (R)-2,3-Dihydroxy-3-methylpentanoate. (R)-2,3-Dihydroxy-3-methylpentanoate + NADP+ <=> (R)-3-Hydroxy-3-methyl-2-oxopentanoate + NADPH + H+ (R05068, EC 1.1.1.86). Catalysed by ketol-acid reductoisomerase: ilvC.
9) (R)-2,3-Dihydroxy-3-methylpentanoate => (S)-3-Methyl-2-oxopentanoic acid. (R)-2,3-Dihydroxy-3-methylpentanoate <=> (S)-3-Methyl-2-oxopentanoic acid + H2O (R05070, EC 4.2.1.9). Catalysed by dihydroxy-acid dehydratase: ilvD.
10) (S)-3-Methyl-2-oxopentanoic acid <=> L-Isoleucine. L-Isoleucine + 2-Oxoglutarate <=> (S)-3-Methyl-2-oxopentanoic acid + L-Glutamate (R02199, EC 2.6.1.42). Catalysed by branched-chain amino acid aminotransferase: GII34_14595.

Reaction sequence 2:
1) L-Aspartate => 4-Phospho-L-aspartate. ATP + L-Aspartate <=> ADP + 4-Phospho-L-aspartate (R00480, EC 2.7.2.4). Catalysed by aspartate kinase: GII34_21170.
2) 4-Phospho-L-aspartate => L-Aspartate 4-semialdehyde. L-Aspartate 4-semialdehyde + Orthophosphate + NADP+ <=> 4-Phospho-L-aspartate + NADPH + H+ (R02291, EC 1.2.1.11). Catalysed by aspartate-semialdehyde dehydrogenase: GII34_21165.
3) L-Aspartate 4-semialdehyde => (2S,4S)-4-Hydroxy-2,3,4,5-tetrahydrodipicolinate. L-Aspartate 4-semialdehyde + Pyruvate <=> (2S,4S)-4-Hydroxy-2,3,4,5-tetrahydrodipicolinate + H2O (R10147, EC 4.3.3.7). Catalysed by 4-hydroxy-tetrahydrodipicolinate synthase: dapA (GII34_10160), dapA (GII34_12520).
4) (2S,4S)-4-Hydroxy-2,3,4,5-tetrahydrodipicolinate => 2,3,4,5-Tetrahydrodipicolinate. 2,3,4,5-Tetrahydrodipicolinate + NAD+ + H2O <=> (2S,4S)-4-Hydroxy-2,3,4,5-tetrahydrodipicolinate + NADH + H+ (R04198, EC 1.17.1.8). Catalysed by 4-hydroxy-tetrahydrodipicolinate reductase: GII34_03580, GII34_10095. Alternatively: 2,3,4,5-Tetrahydrodipicolinate + NADP+ + H2O <=> (2S,4S)-4-Hydroxy-2,3,4,5-tetrahydrodipicolinate + NADPH + H+ (R04199, EC 1.17.1.8). Catalysed by 4-hydroxy-tetrahydrodipicolinate reductase: GII34_03580, GII34_10095.
5) 2,3,4,5-Tetrahydrodipicolinate => N-Succinyl-2-L-amino-6-oxoheptanedioate. Succinyl-CoA + 2,3,4,5-Tetrahydrodipicolinate + H2O <=> CoA + N-Succinyl-2-L-amino-6-oxoheptanedioate (R04365, EC 2.3.1.117). Catalysed by 2,3,4,5-tetrahydropyridine-2,6-dicarboxylate N-succinyltransferase: dapD (GII34_16095).
6) N-Succinyl-2-L-amino-6-oxoheptanedioate => N-Succinyl-LL-2,6-diaminoheptanedioate. N-Succinyl-LL-2,6-diaminoheptanedioate + 2-Oxoglutarate <=> N-Succinyl-2-L-amino-6-oxoheptanedioate + L-Glutamate (R04475, EC 2.6.1.17). Catalysed by acetylornithine/N-succinyldiaminopimelate aminotransferase: GII34_13485; N-succinyldiaminopimelate aminotransferase: GII34_05780.
7) N-Succinyl-LL-2,6-diaminoheptanedioate => LL-2,6-Diaminoheptanedioate. N-Succinyl-LL-2,6-diaminoheptanedioate + H2O <=> Succinate + LL-2,6-Diaminoheptanedioate (R02734, EC 3.5.1.18). Catalysed by succinyl-diaminopimelate desuccinylase: GII34_16090.
8) LL-2,6-Diaminoheptanedioate <=> meso-2,6-Diaminoheptanedioate (R02735, EC 5.1.1.7). Catalysed by diaminopimelate epimerase: GII34_10270.
9) meso-2,6-Diaminoheptanedioate => L-Lysine. meso-2,6-Diaminoheptanedioate <=> L-Lysine + CO2 (R00451, EC 4.1.1.20). Catalysed by diaminopimelate decarboxylase: lysA (GII34_08530).

Reaction sequence 3 (genes listed for only part of it):
1) L-Aspartate => 4-Phospho-L-aspartate. Reaction R00480 (GII34_21170), as in step 1 of reaction sequence 2.
2) 4-Phospho-L-aspartate => L-Aspartate 4-semialdehyde. Reaction R02291 (GII34_21165), as in step 2 of reaction sequence 2.
3) L-Aspartate 4-semialdehyde => L-Homoserine. L-Homoserine + NAD+ <=> L-Aspartate 4-semialdehyde + NADH + H+ (R01773, EC 1.1.1.3). Catalysed by homoserine dehydrogenase: GII34_08535. Alternatively: L-Homoserine + NADP+ <=> L-Aspartate 4-semialdehyde + NADPH + H+ (R01775, EC 1.1.1.3). Catalysed by homoserine dehydrogenase: GII34_08535.
4) L-Homoserine => O-Succinyl-L-homoserine. Succinyl-CoA + L-Homoserine <=> CoA + O-Succinyl-L-homoserine (R01777, EC 2.3.1.46). Catalysed by homoserine O-acetyltransferase/O-succinyltransferase: GII34_07815, GII34_07820.
5) O-Succinyl-L-homoserine => L-Cystathionine. O-Succinyl-L-homoserine + L-Cysteine <=> L-Cystathionine + Succinate (R03260, EC 2.5.1.48). Catalysed by cystathionine gamma-synthase: GII34_07030.
6) From the product of step 3: L-Homoserine => O-Phospho-L-homoserine. ATP + L-Homoserine <=> ADP + O-Phospho-L-homoserine (R01771, EC 2.7.1.39). Catalysed by homoserine kinase: GII34_08545.
7) O-Phospho-L-homoserine => L-Cystathionine. Reaction R13363.
8) L-Cystathionine => L-Homocysteine. L-Cystathionine + H2O <=> L-Homocysteine + Ammonia + Pyruvate (R01286, EC 4.4.1.13). Catalysed by cysteine-S-conjugate beta-lyase: GII34_00490.
9) L-Homocysteine => L-Methionine. 5-Methyltetrahydrofolate + L-Homocysteine <=> Tetrahydrofolate + L-Methionine (R00946, EC 2.1.1.13). Catalysed by 5-methyltetrahydrofolate--homocysteine methyltransferase: metH (GII34_11875). Alternatively: 5-Methyltetrahydropteroyltri-L-glutamate + L-Homocysteine <=> Tetrahydropteroyltri-L-glutamate + L-Methionine (R04405, EC 2.1.1.14). Catalysed by 5-methyltetrahydropteroyltriglutamate--homocysteine methyltransferase: metE (GII34_08075).

Reaction sequence 4:
1) 5-Phospho-alpha-D-ribose 1-diphosphate => 1-(5-Phospho-D-ribosyl)-ATP. 1-(5-Phospho-D-ribosyl)-ATP + Diphosphate <=> ATP + 5-Phospho-alpha-D-ribose 1-diphosphate (R01071, EC 2.4.2.17). Catalysed by ATP phosphoribosyltransferase: GII34_11840.
2) 1-(5-Phospho-D-ribosyl)-ATP => Phosphoribosyl-AMP. 1-(5-Phospho-D-ribosyl)-ATP + H2O <=> Phosphoribosyl-AMP + Diphosphate (R04035, EC 3.6.1.31). Catalysed by phosphoribosyl-ATP pyrophosphohydrolase: GII34_11845.
3) Phosphoribosyl-AMP => 5-(5-Phospho-D-ribosylaminoformimino)-1-(5-phosphoribosyl)-imidazole-4-carboxamide. Phosphoribosyl-AMP + H2O <=> 5-(5-Phospho-D-ribosylaminoformimino)-1-(5-phosphoribosyl)-imidazole-4-carboxamide (R04037, EC 3.5.4.19). Catalysed by phosphoribosyl-AMP cyclohydrolase: hisI (GII34_13990).
4) 5-(5-Phospho-D-ribosylaminoformimino)-1-(5-phosphoribosyl)-imidazole-4-carboxamide <=> N-(5'-Phospho-D-1'-ribulosylformimino)-5-amino-1-(5''-phospho-D-ribosyl)-4-imidazolecarboxamide (R04640, EC 5.3.1.16). Catalysed by phosphoribosyl isomerase A: priA (GII34_14005).
5) N-(5'-Phospho-D-1'-ribulosylformimino)-5-amino-1-(5''-phospho-D-ribosyl)-4-imidazolecarboxamide => D-erythro-1-(Imidazol-4-yl)glycerol 3-phosphate. N-(5'-Phospho-D-1'-ribulosylformimino)-5-amino-1-(5''-phospho-D-ribosyl)-4-imidazolecarboxamide + L-Glutamine <=> D-erythro-1-(Imidazol-4-yl)glycerol 3-phosphate + 1-(5'-Phosphoribosyl)-5-amino-4-imidazolecarboxamide + L-Glutamate (R04558, EC 4.3.2.10). Catalysed by imidazole glycerol-phosphate synthase subunit HisF: hisF (GII34_13995); imidazole glycerol-phosphate synthase subunit HisH: hisH (GII34_14015).
6) D-erythro-1-(Imidazol-4-yl)glycerol 3-phosphate => 3-(Imidazol-4-yl)-2-oxopropyl phosphate. D-erythro-1-(Imidazol-4-yl)glycerol 3-phosphate <=> 3-(Imidazol-4-yl)-2-oxopropyl phosphate + H2O (R03457, EC 4.2.1.19). Catalysed by imidazoleglycerol-phosphate dehydratase: hisB (GII34_14020).
7) 3-(Imidazol-4-yl)-2-oxopropyl phosphate => L-Histidinol phosphate. L-Histidinol phosphate + 2-Oxoglutarate <=> 3-(Imidazol-4-yl)-2-oxopropyl phosphate + L-Glutamate (R03243, EC 2.6.1.9). Catalysed by histidinol-phosphate aminotransferase: GII34_14025, GII34_14800, hisC (GII34_21725).
8) L-Histidinol phosphate => L-Histidinol. L-Histidinol phosphate + H2O <=> L-Histidinol + Orthophosphate (R03013, EC 3.1.3.15). Catalysed by histidinol-phosphatase: hisN (GII34_16900).
9) L-Histidinol => L-Histidinal. L-Histidinol + NAD+ <=> L-Histidinal + NADH + H+ (R03012, EC 1.1.1.23). Catalysed by histidinol dehydrogenase: hisD (GII34_14030).
10) L-Histidinal => L-Histidine. L-Histidinal + H2O + NAD+ <=> L-Histidine + NADH + H+ (R01163, EC 1.1.1.23). Catalysed by histidinol dehydrogenase: hisD.

Reaction sequence 5:
1) L-Glutamate => N-Acetyl-L-glutamate. Acetyl-CoA + L-Glutamate <=> CoA + N-Acetyl-L-glutamate (R00259, EC 2.3.1.1). Catalysed by amino-acid N-acetyltransferase: GII34_10180; glutamate N-acetyltransferase / amino-acid N-acetyltransferase: argJ (GII34_13495); N-acetylglutamate synthase: GII34_03170.
2) N-Acetyl-L-glutamate => N-Acetyl-L-glutamate 5-phosphate. ATP + N-Acetyl-L-glutamate <=> ADP + N-Acetyl-L-glutamate 5-phosphate (R02649, EC 2.7.2.8). Catalysed by acetylglutamate kinase: argB (GII34_13490).
3) N-Acetyl-L-glutamate 5-phosphate => N-Acetyl-L-glutamate 5-semialdehyde. N-Acetyl-L-glutamate 5-semialdehyde + Orthophosphate + NADP+ <=> N-Acetyl-L-glutamate 5-phosphate + NADPH + H+ (R03443, EC 1.2.1.38). Catalysed by N-acetyl-gamma-glutamyl-phosphate reductase: GII34_13500.
4) N-Acetyl-L-glutamate 5-semialdehyde => N-Acetylornithine. N-Acetylornithine + 2-Oxoglutarate <=> N-Acetyl-L-glutamate 5-semialdehyde + L-Glutamate (R02283, EC 2.6.1.11). Catalysed by acetylornithine/N-succinyldiaminopimelate aminotransferase: GII34_13485.
5) N-Acetylornithine => L-Ornithine. N-Acetylornithine + H2O <=> Acetate + L-Ornithine (R00669, EC 3.5.1.16). Catalysed by acetylornithine deacetylase: GII34_19255. Alternatively: N-Acetylornithine + L-Glutamate <=> L-Ornithine + N-Acetyl-L-glutamate (R02282, EC 2.3.1.35). Catalysed by glutamate N-acetyltransferase / amino-acid N-acetyltransferase: argJ.

Reaction sequence 6:
1) Glycerone phosphate <=> D-Glyceraldehyde 3-phosphate. D-Glyceraldehyde 3-phosphate <=> Glycerone phosphate (R01015, EC 5.3.1.1). Catalysed by triosephosphate isomerase (TIM): GII34_12450.
2) D-Glyceraldehyde 3-phosphate <=> 3-Phospho-D-glyceroyl phosphate. D-Glyceraldehyde 3-phosphate + Orthophosphate + NAD+ <=> 3-Phospho-D-glyceroyl phosphate + NADH + H+ (R01061, EC 1.2.1.12). Catalysed by glyceraldehyde 3-phosphate dehydrogenase (phosphorylating): gap (GII34_12460).
3) 3-Phospho-D-glyceroyl phosphate <=> 3-Phospho-D-glycerate. ATP + 3-Phospho-D-glycerate <=> ADP + 3-Phospho-D-glyceroyl phosphate (R01512, EC 2.7.2.3). Catalysed by phosphoglycerate kinase: pgk (GII34_12455).
4) 3-Phospho-D-glycerate <=> 2-Phospho-D-glycerate. 2-Phospho-D-glycerate <=> 3-Phospho-D-glycerate (R01518, EC 5.4.2.11). Catalysed by 2,3-bisphosphoglycerate-dependent phosphoglycerate mutase: GII34_03820.
5) 2-Phospho-D-glycerate <=> Phosphoenolpyruvate. 2-Phospho-D-glycerate <=> Phosphoenolpyruvate + H2O (R00658, EC 4.2.1.11). Catalysed by enolase 1/2/3: GII34_06875.
6) Phosphoenolpyruvate => Pyruvate. ATP + Pyruvate <=> ADP + Phosphoenolpyruvate (R00200, EC 2.7.1.40). Catalysed by pyruvate kinase: pyk (GII34_13940).

Reaction sequence 7:
1) D-Fructose 6-phosphate + D-Glyceraldehyde 3-phosphate <=> D-Erythrose 4-phosphate + D-Xylulose 5-phosphate (R01067, EC 2.2.1.1). Catalysed by transketolase: GII34_12355.
2) D-Erythrose 4-phosphate + D-Fructose 6-phosphate <=> Sedoheptulose 7-phosphate + D-Glyceraldehyde 3-phosphate. Sedoheptulose 7-phosphate + D-Glyceraldehyde 3-phosphate <=> D-Erythrose 4-phosphate + D-Fructose 6-phosphate (R08575, EC 2.2.1.2). Catalysed by transaldolase: tal (GII34_12360).
3) Sedoheptulose 7-phosphate + D-Glyceraldehyde 3-phosphate <=> D-Ribose 5-phosphate + D-Xylulose 5-phosphate (R01641, EC 2.2.1.1). Catalysed by transketolase: GII34_12355.
4) D-Xylulose 5-phosphate <=> D-Ribulose 5-phosphate. D-Ribulose 5-phosphate <=> D-Xylulose 5-phosphate (R01529, EC 5.1.3.1). Catalysed by ribulose-phosphate 3-epimerase: rpe (GII34_12510).
5) D-Ribulose 5-phosphate <=> D-Ribose 5-phosphate. D-Ribose 5-phosphate <=> D-Ribulose 5-phosphate (R01056, EC 5.3.1.6). Catalysed by ribose 5-phosphate isomerase B: GII34_09330.

Reaction sequence 8:
1) 3-Phospho-D-glycerate <=> 3-Phosphonooxypyruvate. 3-Phospho-D-glycerate + NAD+ <=> 3-Phosphonooxypyruvate + NADH + H+ (R01513, EC 1.1.1.95). Catalysed by D-3-phosphoglycerate dehydrogenase / 2-oxoglutarate reductase: GII34_15505.
2) 3-Phosphonooxypyruvate <=> O-Phospho-L-serine. O-Phospho-L-serine + 2-Oxoglutarate <=> 3-Phosphonooxypyruvate + L-Glutamate (R04173, EC 2.6.1.52). Catalysed by phosphoserine aminotransferase: GII34_05925.
3) O-Phospho-L-serine => L-Serine. O-Phospho-L-serine + H2O <=> L-Serine + Orthophosphate (R00582, EC 3.1.3.3). Catalysed by phosphoserine phosphatase: serB (GII34_15905).

Reaction sequence 9:
1) Oxaloacetate + Acetyl-CoA => Citrate. Citrate + CoA <=> Acetyl-CoA + H2O + Oxaloacetate (R00351, EC 2.3.3.1). Catalysed by citrate synthase: GII34_05455, GII34_05460, GII34_05935, GII34_05965, GII34_08060.
2) Citrate => Isocitrate. Citrate <=> cis-Aconitate + H2O (R01325, EC 4.2.1.3). Catalysed by aconitate hydratase: acnA (GII34_12165). Then: Isocitrate <=> cis-Aconitate + H2O (R01900, EC 4.2.1.3). Catalysed by aconitate hydratase: acnA. Alternatively: Citrate <=> Isocitrate (R01324, EC 4.2.1.3). Catalysed by aconitate hydratase: acnA.
3) Isocitrate => 2-Oxoglutarate. Isocitrate + NADP+ <=> Oxalosuccinate + NADPH + H+ (R01899, EC 1.1.1.42). Catalysed by isocitrate dehydrogenase: GII34_11440. Then: Oxalosuccinate <=> 2-Oxoglutarate + CO2 (R00268, EC 1.1.1.42). Catalysed by isocitrate dehydrogenase: GII34_11440. Alternatively: Isocitrate + NADP+ <=> 2-Oxoglutarate + CO2 + NADPH + H+ (R00267, EC 1.1.1.42). Catalysed by isocitrate dehydrogenase: GII34_11440.

Reaction sequence 10:
1) L-Glutamate => L-Glutamyl 5-phosphate. ATP + L-Glutamate <=> ADP + L-Glutamyl 5-phosphate (R00239, EC 2.7.2.11). Catalysed by glutamate 5-kinase: GII34_09450.
2) L-Glutamyl 5-phosphate => L-Glutamate 5-semialdehyde. L-Glutamate 5-semialdehyde + Orthophosphate + NADP+ <=> L-Glutamyl 5-phosphate + NADPH + H+ (R03313, EC 1.2.1.41). Catalysed by glutamate-5-semialdehyde dehydrogenase: GII34_15325.
3) L-Glutamate 5-semialdehyde => (S)-1-Pyrroline-5-carboxylate. L-Glutamate 5-semialdehyde <=> (S)-1-Pyrroline-5-carboxylate + H2O (R03314). Non-enzymatic.
4) (S)-1-Pyrroline-5-carboxylate => L-Proline. L-Proline + NADP+ <=> (S)-1-Pyrroline-5-carboxylate + NADPH + H+ (R01251, EC 1.5.1.2). Catalysed by pyrroline-5-carboxylate reductase: proC (GII34_03865).

Reaction sequence 11:
1) Carbamoyl phosphate + L-Ornithine => L-Citrulline. Carbamoyl phosphate + L-Ornithine <=> Orthophosphate + L-Citrulline (R01398, EC 2.1.3.3). Catalysed by ornithine carbamoyltransferase: argF (GII34_13480).
2) L-Citrulline + L-Aspartate => N-(L-Arginino)succinate. ATP + L-Citrulline + L-Aspartate <=> AMP + Diphosphate + N-(L-Arginino)succinate (R01954, EC 6.3.4.5). Catalysed by argininosuccinate synthase: GII34_13470.
3) N-(L-Arginino)succinate => L-Arginine + Fumarate. N-(L-Arginino)succinate <=> Fumarate + L-Arginine (R01086, EC 4.3.2.1). Catalysed by argininosuccinate lyase: argH (GII34_13465).

Reaction sequence 12 (genes listed for only part of it):
1) Phosphoenolpyruvate + D-Erythrose 4-phosphate => 2-Dehydro-3-deoxy-D-arabino-heptonate 7-phosphate. Phosphoenolpyruvate + D-Erythrose 4-phosphate + H2O <=> 2-Dehydro-3-deoxy-D-arabino-heptonate 7-phosphate + Orthophosphate (R01826, EC 2.5.1.54). Catalysed by 3-deoxy-7-phosphoheptulonate synthase: GII34_07130, GII34_14425.
2) 2-Dehydro-3-deoxy-D-arabino-heptonate 7-phosphate => 3-Dehydroquinate. 2-Dehydro-3-deoxy-D-arabino-heptonate 7-phosphate <=> 3-Dehydroquinate + Orthophosphate (R03083, EC 4.2.3.4). Catalysed by 3-dehydroquinate synthase: GII34_12665.
3) 3-Dehydroquinate => 3-Dehydroshikimate. 3-Dehydroquinate <=> 3-Dehydroshikimate + H2O (R03084, EC 4.2.1.10). Catalysed by 3-dehydroquinate dehydratase II: aroQ (GII34_22495).
4) 3-Dehydroshikimate => Shikimate. Reaction R02413.
5) Shikimate => Shikimate 3-phosphate. ATP + Shikimate <=> ADP + Shikimate 3-phosphate (R02412, EC 2.7.1.71). Catalysed by shikimate kinase: GII34_12670.
6) Shikimate 3-phosphate => 5-O-(1-Carboxyvinyl)-3-phosphoshikimate. Phosphoenolpyruvate + Shikimate 3-phosphate <=> Orthophosphate + 5-O-(1-Carboxyvinyl)-3-phosphoshikimate (R03460, EC 2.5.1.19). Catalysed by 3-phosphoshikimate 1-carboxyvinyltransferase: aroA (GII34_17315).
7) 5-O-(1-Carboxyvinyl)-3-phosphoshikimate => Chorismate. 5-O-(1-Carboxyvinyl)-3-phosphoshikimate <=> Chorismate + Orthophosphate (R01714, EC 4.2.3.5). Catalysed by chorismate synthase: aroC (GII34_12675).

Reaction sequence 13:
1) Chorismate => Anthranilate. Chorismate + Ammonia <=> Anthranilate + Pyruvate + H2O (R00985, EC 4.1.3.27). Catalysed by anthranilate synthase component I: GII34_13980. Alternatively: Chorismate + L-Glutamine <=> Anthranilate + Pyruvate + L-Glutamate (R00986, EC 4.1.3.27). Catalysed by anthranilate synthase component I: GII34_13980.
2) Anthranilate => N-(5-Phospho-D-ribosyl)anthranilate. N-(5-Phospho-D-ribosyl)anthranilate + Diphosphate <=> Anthranilate + 5-Phospho-alpha-D-ribose 1-diphosphate (R01073, EC 2.4.2.18). Catalysed by anthranilate phosphoribosyltransferase: trpD (GII34_14500).
3) N-(5-Phospho-D-ribosyl)anthranilate <=> 1-(2-Carboxyphenylamino)-1-deoxy-D-ribulose 5-phosphate (R03509, EC 5.3.1.24). Catalysed by phosphoribosyl isomerase A: priA.
4) 1-(2-Carboxyphenylamino)-1-deoxy-D-ribulose 5-phosphate => Indoleglycerol phosphate. 1-(2-Carboxyphenylamino)-1-deoxy-D-ribulose 5-phosphate <=> Indoleglycerol phosphate + CO2 + H2O (R03508, EC 4.1.1.48). Catalysed by indole-3-glycerol phosphate synthase: trpC (GII34_13970).
5) Indoleglycerol phosphate => L-Tryptophan. L-Serine + Indoleglycerol phosphate <=> L-Tryptophan + D-Glyceraldehyde 3-phosphate + H2O (R02722, EC 4.2.1.20). Catalysed by tryptophan synthase alpha chain: GII34_13960; tryptophan synthase beta chain: trpB (GII34_13965); tryptophan synthase beta chain: GII34_00500.

Reaction sequence 14:
1) Chorismate <=> Prephenate (R01715, EC 5.4.99.5). Catalysed by chorismate mutase: GII34_06135.
2) Prephenate => Phenylpyruvate. Prephenate <=> Phenylpyruvate + H2O + CO2 (R01373, EC 4.2.1.51). Catalysed by prephenate dehydratase: pheA (GII34_22835).
3) Phenylpyruvate => L-Phenylalanine. L-Phenylalanine + 2-Oxoglutarate <=> Phenylpyruvate + L-Glutamate (R00694, EC 2.6.1.9). Catalysed by histidinol-phosphate aminotransferase: GII34_14025, GII34_14800, hisC.

Reaction sequence 15:
1) Chorismate => Prephenate. Reaction R01715 (GII34_06135), as in step 1 of reaction sequence 14.
2) Prephenate => 3-(4-Hydroxyphenyl)pyruvate. Prephenate + NAD+ <=> 3-(4-Hydroxyphenyl)pyruvate + CO2 + NADH + H+ (R01728, EC 1.3.1.12). Catalysed by prephenate dehydrogenase: GII34_21655.
3) 3-(4-Hydroxyphenyl)pyruvate => L-Tyrosine. L-Tyrosine + 2-Oxoglutarate <=> 3-(4-Hydroxyphenyl)pyruvate + L-Glutamate (R00734, EC 2.6.1.9). Catalysed by histidinol-phosphate aminotransferase: GII34_14025, GII34_14800, hisC.

Reaction sequence 16 (genes listed for only part of it):
1) Pyruvate => (R)-2-Methylmalate. Reaction R07399.
2) (R)-2-Methylmalate => 2-Methylmaleate. (R)-2-Methylmalate <=> 2-Methylmaleate + H2O (R03896, EC 4.2.1.35). Catalysed by 3-isopropylmalate/(R)-2-methylmalate dehydratase large subunit: leuC (GII34_15455); 3-isopropylmalate/(R)-2-methylmalate dehydratase small subunit: leuD (GII34_15450).
3) 2-Methylmaleate => D-erythro-3-Methylmalate. 2-Methylmaleate + H2O <=> D-erythro-3-Methylmalate (R03898, EC 4.2.1.35). Catalysed by 3-isopropylmalate/(R)-2-methylmalate dehydratase large subunit: leuC; 3-isopropylmalate/(R)-2-methylmalate dehydratase small subunit: leuD.
4) D-erythro-3-Methylmalate => 2-Oxobutanoate. 2-Oxobutanoate + CO2 + NADH + H+ <=> D-erythro-3-Methylmalate + NAD+ (R00994, EC 1.1.1.85). Catalysed by 3-isopropylmalate dehydrogenase: GII34_13725, GII34_15500.

Reaction sequence 17 (genes listed for only part of it):
1) D-Ribulose 5-phosphate + Formaldehyde <=> D-arabino-Hex-3-ulose 6-phosphate. Reaction R05338.
2) D-arabino-Hex-3-ulose 6-phosphate <=> D-Fructose 6-phosphate. Reaction R05339.
3) D-Fructose 6-phosphate <=> D-Fructose 1,6-bisphosphate. ATP + D-Fructose 6-phosphate <=> ADP + D-Fructose 1,6-bisphosphate (R00756, EC 2.7.1.11). Catalysed by 6-phosphofructokinase 2: GII34_21755; ATP-dependent phosphofructokinase / diphosphate-dependent phosphofructokinase: GII34_15630.
4) D-Fructose 1,6-bisphosphate <=> D-Glyceraldehyde 3-phosphate. D-Fructose 1,6-bisphosphate <=> Glycerone phosphate + D-Glyceraldehyde 3-phosphate (R01068, EC 4.1.2.13). Catalysed by fructose-bisphosphate aldolase, class II: fbaA (GII34_19230).

Further reactions:
- N-Acetyl-L-citrulline => L-Citrulline. N-Acetyl-L-citrulline + H2O <=> Acetate + L-Citrulline (R09107, EC 3.5.1.16). Catalysed by acetylornithine deacetylase: GII34_19255.
- L-Threonine => 2-Oxobutanoate. L-Threonine <=> 2-Oxobutanoate + Ammonia (R00996, EC 4.3.1.19). Catalysed by threonine dehydratase: GII34_07785, ilvA (GII34_14190).
- L-Methionine => S-Adenosyl-L-methionine. Orthophosphate + Diphosphate + S-Adenosyl-L-methionine <=> ATP + L-Methionine + H2O (R00177, EC 2.5.1.6). Catalysed by S-adenosylmethionine synthetase: GII34_12550.
- S-Adenosyl-L-homocysteine => S-Ribosyl-L-homocysteine. S-Adenosyl-L-homocysteine + H2O <=> S-Ribosyl-L-homocysteine + Adenine (R00194, EC 3.2.2.9). Catalysed by adenosylhomocysteine nucleosidase: GII34_16590.
- O-Phospho-L-homoserine => L-Threonine. O-Phospho-L-homoserine + H2O <=> L-Threonine + Orthophosphate (R01466, EC 4.2.3.1). Catalysed by threonine synthase: GII34_08540, GII34_11320.
- L-Arogenate => L-Phenylalanine. L-Arogenate <=> L-Phenylalanine + H2O + CO2 (R00691, EC 4.2.1.51). Catalysed by prephenate dehydratase: pheA.
- O-Acetyl-L-serine + Hydrogen sulfide => L-Cysteine. O-Acetyl-L-serine + Hydrogen sulfide <=> L-Cysteine + Acetate (R00897, EC 2.5.1.47). Catalysed by cysteine synthase: GII34_04050.
- L-Serine + L-Homocysteine => L-Cystathionine. L-Serine + L-Homocysteine <=> L-Cystathionine + H2O (R01290, EC 4.2.1.22). Catalysed by cystathionine beta-synthase: GII34_07025.
- D-Ribose 5-phosphate => 5-Phospho-alpha-D-ribose 1-diphosphate. ATP + D-Ribose 5-phosphate <=> AMP + 5-Phospho-alpha-D-ribose 1-diphosphate (R01049, EC 2.7.6.1). Catalysed by ribose-phosphate pyrophosphokinase: GII34_06770.
- L-Aspartate 4-semialdehyde => L-2,4-Diaminobutanoate. L-Glutamate + L-Aspartate 4-semialdehyde <=> 2-Oxoglutarate + L-2,4-Diaminobutanoate (R06977, EC 2.6.1.76). Catalysed by diaminobutyrate-2-oxoglutarate transaminase: ectB (GII34_09465).
- Pyruvate => Oxaloacetate. ATP + Pyruvate + HCO3- <=> ADP + Orthophosphate + Oxaloacetate (R00344, EC 6.4.1.1). Catalysed by pyruvate carboxylase: GII34_08065.
- 3-Methyl-2-oxobutanoic acid => alpha-Isopropylmalate. alpha-Isopropylmalate + CoA <=> Acetyl-CoA + 3-Methyl-2-oxobutanoic acid + H2O (R01213, EC 2.3.3.13). Catalysed by 2-isopropylmalate synthase: leuA (GII34_21245).
- alpha-Isopropylmalate => (2R,3S)-3-Isopropylmalate. (2R,3S)-3-Isopropylmalate <=> alpha-Isopropylmalate (R10170, EC 4.2.1.33). Catalysed by 3-isopropylmalate/(R)-2-methylmalate dehydratase large subunit: leuC; 3-isopropylmalate/(R)-2-methylmalate dehydratase small subunit: leuD.
- (2R,3S)-3-Isopropylmalate => 4-Methyl-2-oxopentanoate. (2R,3S)-3-Isopropylmalate + NAD+ <=> 4-Methyl-2-oxopentanoate + CO2 + NADH + H+ (R10052, EC 1.1.1.85). Catalysed by 3-isopropylmalate dehydrogenase: GII34_13725, GII34_15500.
- L-Aspartate => L-Asparagine. ATP + L-Aspartate + L-Glutamine + H2O <=> AMP + Diphosphate + L-Asparagine + L-Glutamate (R00578, EC 6.3.5.4). Catalysed by asparagine synthase (glutamine-hydrolysing): asnB (GII34_14545).
- L-Glutamate => L-Glutamine. ATP + L-Glutamate + Ammonia <=> ADP + Orthophosphate + L-Glutamine (R00253, EC 6.3.1.2). Catalysed by glutamine synthetase: glnT (GII34_01325), GII34_06055, glnA (GII34_14650), glnA (GII34_14675).
- L-Glutamine => L-Glutamate. 2 L-Glutamate + NADP+ <=> L-Glutamine + 2-Oxoglutarate + NADPH + H+ (R00114, EC 1.4.1.13). Catalysed by glutamate synthase (NADPH) large chain: GII34_08565, gltB (GII34_13950), gltB (GII34_22960); glutamate synthase (NADPH) small chain: gltD (GII34_13945), gltD (GII34_22955).
- Glycine <=> L-Serine. 5,10-Methylenetetrahydrofolate + Glycine + H2O <=> Tetrahydrofolate + L-Serine (R00945, EC 2.1.2.1). Catalysed by glycine hydroxymethyltransferase: GII34_07170.
- L-Serine => Pyruvate. L-Serine <=> Pyruvate + Ammonia (R00220, EC 4.3.1.17, 4.3.1.19). Catalysed by L-serine dehydratase: GII34_03075; threonine dehydratase: GII34_07785, ilvA.
- 2-Oxoglutarate <=> L-Glutamate. L-Alanine + 2-Oxoglutarate <=> Pyruvate + L-Glutamate (R00258, EC 2.6.1.2). Catalysed by alanine-synthesizing transaminase: GII34_16760, GII34_20320.
- (S)-1-Pyrroline-5-carboxylate => L-Proline. L-Proline + NAD+ <=> (S)-1-Pyrroline-5-carboxylate + NADH + H+ (R01248, EC 1.5.1.2). Catalysed by pyrroline-5-carboxylate reductase: proC.
- O-Phospho-L-serine => L-Cysteine. O-Phospho-L-serine + Hydrogen sulfide <=> L-Cysteine + Orthophosphate (R07274, EC 2.5.1.47). Catalysed by cysteine synthase: GII34_04050.
- L-Histidinol => L-Histidine. L-Histidinol + 2 NAD+ + H2O <=> L-Histidine + 2 NADH + 2 H+ (R01158, EC 1.1.1.23). Catalysed by histidinol dehydrogenase: hisD.
- L-Leucine <=> 4-Methyl-2-oxopentanoate. L-Leucine + 2-Oxoglutarate <=> 4-Methyl-2-oxopentanoate + L-Glutamate (R01090, EC 2.6.1.42). Catalysed by branched-chain amino acid aminotransferase: GII34_14595.

Name of this pathway: Biosynthesis of amino acids - Gordonia amarae
KEGG pathway gam01230
Class: Pathway map

This map presents a modular architecture of the biosynthesis pathways of twenty amino acids, which may be viewed as consisting of the core part and its extensions. The core part is the KEGG module for conversion of three-carbon compounds from glyceraldehyde-3P to pyruvate, together with the pathways around serine and glycine. This KEGG module is the most conserved one in the KEGG MODULE database and is found in almost all the completely sequenced genomes. The extensions are the pathways containing the reaction modules RM001, RM033, RM032, and RM002 for biosynthesis of branched-chain amino acids (left) and basic amino acids (bottom), and the pathways for biosynthesis of histidine and aromatic amino acids (top right). It is interesting to note that the so-called essential amino acids that cannot be synthesized in human and other organisms generally appear in these extensions. Furthermore, the bottom extension of basic amino acids appears to be most divergent containing multiple pathways for lysine biosynthesis and multiple gene sets for arginine biosynthesis.

Modules complete in this genome:
- Valine/isoleucine biosynthesis, pyruvate => valine / 2-oxobutanoate => isoleucine (M00019)
- Serine biosynthesis, glycerate-3P => serine (M00020)
- Histidine biosynthesis, PRPP => histidine (M00026)
- Ornithine biosynthesis, glutamate => ornithine (M00028)
- Ectoine biosynthesis, aspartate => ectoine (M00033)
- Citrate cycle, first carbon oxidation, oxaloacetate => 2-oxoglutarate (M00010)
- Glycolysis, core module involving three-carbon compounds (M00002)
- PRPP biosynthesis, ribose-5P => PRPP (M00005)
- Pentose phosphate pathway, non-oxidative phase, fructose-6P => ribose-5P (M00007)
- Proline biosynthesis, glutamate => proline (M00015)
- Lysine biosynthesis, succinyl-DAP pathway, aspartate => lysine (M00016)
- Methionine biosynthesis, aspartate => homoserine => methionine (M00017)
- Threonine biosynthesis, aspartate => homoserine => threonine (M00018)
- Isoleucine biosynthesis, threonine => 2-oxobutanoate => isoleucine (M00570)
- Leucine biosynthesis, 2-oxoisovalerate => 2-oxoisocaproate (M00432)
- Arginine biosynthesis, ornithine => arginine (M00844)
